iDMisotopomer (dmccloskey/SBaaS): genome-scale metabolic model of Escherichia coli str. K-12 substr. MG1655
File iDMisotopomer.xml in the GitHub repository dmccloskey/SBaaS.

The model has 576 reactions, 434 metabolites and 416 genes. Metabolites by compartment: cytoplasm 333, periplasm 52, extracellular 49.

Subsystems (reactions, genes):
- Nucleotide Salvage Pathway: 105, 46
- Cofactor and Prosthetic Group Biosynthesis: 39, 16
- Oxidative Phosphorylation: 34, 51
- Exchange and demand reactions: 28, 0
- Arginine and Proline Metabolism: 27, 21
- Glycolysis/Gluconeogenesis: 26, 28
- Tyrosine, Tryptophan, and Phenylalanine Metabolism: 23, 15
- Citric Acid Cycle: 21, 22
- Transport, Outer Membrane Porin: 21, 7
- Transport, Inner Membrane: 18, 27
- Valine, Leucine, and Isoleucine Metabolism: 18, 10
- Pentose Phosphate Pathway: 18, 15
- Threonine and Lysine Metabolism: 17, 11
- Inorganic Ion Transport and Metabolism: 15, 23
- Murein Biosynthesis: 15, 10
- Pyruvate Metabolism: 14, 22
- Cell Envelope Biosynthesis: 13, 3
- Methionine Metabolism: 12, 11
- Glycerophospholipid Metabolism: 12, 2
- Alanine and Aspartate Metabolism: 11, 11
- Folate Metabolism: 11, 10
- Purine and Pyrimidine Biosynthesis: 10, 4
- Glycine and Serine Metabolism: 10, 7
- Cysteine Metabolism: 9, 14
- Murein Recycling: 8, 5
- Anaplerotic Reactions: 8, 10
- Alternate Carbon Metabolism: 6, 11
- Glutamate Metabolism: 4, 9
- Lipopolysaccharide Biosynthesis / Recycling: 4, 0
- Reactions with no subsystem: 3, 0
- Membrane Lipid Metabolism: 3, 7
- Unassigned: 3, 5
- Methylglyoxal Metabolism: 3, 0
- Histidine Metabolism: 3, 1
- Transport, Outer Membrane: 2, 5
- Glyoxylate Metabolism: 2, 2

Biomass reaction E. coli biomass objective function (iJO1366) - WT - with 53.95 GAM estimate: 0.411184 L-Valine [cytoplasm] + 0.000335 Nicotinamide adenine dinucleotide phosphate - reduced [cytoplasm] + 0.092056 L-Histidine [cytoplasm] + 0.025612 dCTP [cytoplasm] + 0.005448 two disacharide linked murein units, tetrapeptide corsslinked tetrapeptide (A2pm->D-ala) (middle of chain) [periplasm] + 0.008253 magnesium [cytoplasm] + 0.000223 Protoheme [cytoplasm] + 0.437778 L-Leucine [cytoplasm] + 0.000223 10-Formyltetrahydrofolate [cytoplasm] + 0.000223 5-Methyltetrahydrofolate [cytoplasm] + 3e-06 lipoate (protein bound) [cytoplasm] + 0.209121 GTP [cytoplasm] + 0.012379 Ammonium [cytoplasm] + 0.000605 two disacharide linked murein units, tripeptide crosslinked tetrapeptide (A2pm->D-ala) (middle of chain) [periplasm] + 0.03327 Putrescine [cytoplasm] + 0.000223 Enterochelin [cytoplasm] + 3.1e-05 Malonyl-CoA [cytoplasm] + 0.000307 nickel [cytoplasm] + 0.088988 L-Cysteine [cytoplasm] + 0.024805 dATP [cytoplasm] + 0.012747 phosphatidylethanolamine (dioctadec-11-enoyl, n-C18:1) [periplasm] + 0.133993 L-Tyrosine [cytoplasm] + 0.214798 L-Proline [cytoplasm] + 0.000223 Reduced glutathione [cytoplasm] + 0.209684 L-Serine [cytoplasm] + 0.000223 5,6,7,8-Tetrahydrofolate [cytoplasm] + 7e-06 Molybdate [cytoplasm] + 0.255712 L-Glutamine [cytoplasm] + 0.000673 three disacharide linked murein units (tetrapeptide crosslinked tetrapeptide (A2pm->D-ala) & tetrapeptide corsslinked tetrapeptide (A2pm->D-ala)) (middle of chain) [periplasm] + 0.004952 Calcium [cytoplasm] + 0.024732 phosphatidylethanolamine (dihexadec-9enoyl, n-C16:1) [periplasm] + 7e-06 molybdopterin cytosine dinucleotide [cytoplasm] + 0.004126 Sulfate [cytoplasm] + 0.000223 Pyridoxal 5'-phosphate [cytoplasm] + 0.000223 Menaquinol 8 [cytoplasm] + 0.246506 L-Threonine [cytoplasm] + 0.006744 Spermidine [cytoplasm] + 0.000223 Siroheme [cytoplasm] + 4.5e-05 Nicotinamide adenine dinucleotide - reduced [cytoplasm] + 0.18569 potassium [cytoplasm] + 0.001961 Phosphatidylglycerol (dioctadec-11-enoyl, n-C18:1) [periplasm] + 0.255712 L-Glutamate [cytoplasm] + 0.129799 CTP [cytoplasm] + 0.000223 S-Adenosyl-L-methionine [cytoplasm] + 48.7529 H2O [cytoplasm] + 0.154187 Glycogen [cytoplasm] + 0.499149 L-Alanine [cytoplasm] + 2.4e-05 Co2+ [cytoplasm] + 0.28742 L-Arginine [cytoplasm] + 0.180021 L-Phenylalanine [cytoplasm] + 0.012366 phosphatidylethanolamine (dihexadecanoyl, n-C16:0) [cytoplasm] + 0.234232 L-Asparagine [cytoplasm] + 0.333448 L-Lysine [cytoplasm] + 0.006388 Fe2+ [cytoplasm] + 0.002944 cardiolipin (tetrahexadecanoyl, n-C16:0) [periplasm] + 0.004957 phosphatidylethanolamine (dioctadec-11-enoyl, n-C18:1) [cytoplasm] + 5.5e-05 Undecaprenyl diphosphate [cytoplasm] + 0.009618 phosphatidylethanolamine (dihexadec-9enoyl, n-C16:1) [cytoplasm] + 0.000116 bis-molybdopterin guanine dinucleotide [cytoplasm] + 0.000248 [4Fe-4S] iron-sulfur cluster [cytoplasm] + 0.005707 Phosphatidylglycerol (dihexadecanoyl, n-C16:0) [cytoplasm] + 0.000223 5,10-Methylenetetrahydrofolate [cytoplasm] + 0.000223 Heme O [cytoplasm] + 2e-06 Biotin [cytoplasm] + 0.000674 Cu2+ [cytoplasm] + 0.008151 core oligosaccharide lipid A [extracellular] + 54.12 ATP [cytoplasm] + 0.055234 L-Tryptophan [cytoplasm] + 0.031798 phosphatidylethanolamine (dihexadecanoyl, n-C16:0) [periplasm] + 0.00118 cardiolipin (tetraoctadec-11-enoyl, n-C18:1) [periplasm] + 0.000223 Adenosylcobalamin [cytoplasm] + 0.004952 Chloride [cytoplasm] + 0.007428 Fe3+ [cytoplasm] + 0.003805 Phosphatidylglycerol (dihexadec-9-enoyl, n-C16:1) [periplasm] + 0.000324 Zinc [cytoplasm] + 2.5e-05 [2Fe-2S] iron-sulfur cluster [cytoplasm] + 0.001345 two linked disacharide tripeptide murein units (uncrosslinked, middle of chain) [periplasm] + 0.595297 Glycine [cytoplasm] + 9.8e-05 Succinyl-CoA [cytoplasm] + 0.149336 L-Methionine [cytoplasm] + 0.001787 Nicotinamide adenine dinucleotide [cytoplasm] + 0.025612 dGTP [cytoplasm] + 0.282306 L-Isoleucine [cytoplasm] + 0.000279 Acetyl-CoA [cytoplasm] + 0.000223 Flavin adenine dinucleotide oxidized [cytoplasm] + 0.234232 L-Aspartate [cytoplasm] + 0.000168 Coenzyme A [cytoplasm] + 0.000223 Ubiquinol-8 [cytoplasm] + 0.004892 Phosphatidylglycerol (dihexadecanoyl, n-C16:0) [periplasm] + 0.00229 cardiolipin (tetrahexadec-9-enoyl, n-C16:1) [periplasm] + 0.004439 Phosphatidylglycerol (dihexadec-9-enoyl, n-C16:1) [cytoplasm] + 0.140101 UTP [cytoplasm] + 0.000112 Nicotinamide adenine dinucleotide phosphate [cytoplasm] + 0.000658 Mn2+ [cytoplasm] + 0.005381 two linked disacharide tetrapeptide murein units (uncrosslinked, middle of chain) [periplasm] + 0.002288 Phosphatidylglycerol (dioctadec-11-enoyl, n-C18:1) [cytoplasm] + 7e-06 molybdopterin guanine dinucleotide [cytoplasm] + 0.000223 Riboflavin [cytoplasm] + 0.000223 2-Demethylmenaquinol 8 [cytoplasm] + 0.000223 chorismate [cytoplasm] + 0.024805 dTTP [cytoplasm] + 0.000223 Thiamine diphosphate [cytoplasm] => 0.749831 Diphosphate [cytoplasm] + 53.95 H+ [cytoplasm] + 53.9459 Phosphate [cytoplasm] + 53.95 ADP [cytoplasm]